One subsystem of SRR9205890.asm1 (Gibbons-Lab/2021_microbiome_course_data), a genome-scale metabolic model of an organism or community that the file does not name: 4 reactions and 1 gene.
The model file names no subsystems; reactions are grouped by the subsystem or pathway that their identifiers have in BiGG, VMH, KEGG or MetaCyc, so a group may be only a fragment of its pathway.

- CoA + R Mevalonate + 2 NADP+ <=> 2 H+ + Hydroxymethylglutaryl CoA + 2 NADPH in the cytosol. Hydroxymethylglutaryl CoA reductase (EC 1.1.1.34), no gene assigned.
- ATP + R Mevalonate => R 5 Phosphomevalonate + ADP + H+ in the cytosol. Mevalonate kinase  atp (EC 2.7.1.36), encoded by k141_49_90.
- R 5 Phosphomevalonate + ATP => R 5 Diphosphomevalonate + ADP in the cytosol. Phosphomevalonate kinase (EC 2.7.4.2), no gene assigned.
- R 5 Diphosphomevalonate + ATP => ADP + CO2 + Isopentenyl diphosphate + Phosphate in the cytosol. Diphosphomevalonate decarboxylase (EC 4.1.1.33), no gene assigned.

Subsystem: Sterol Biosynthesis